One subsystem of Model Exported from COBRA Toolbox (turnbaughlab/2022_Elenta_metabolicReconstructions), a genome-scale metabolic model of an organism or community that the file does not name: 22 reactions and 60 genes.

reaction | equation | compartment | EC | gene rule | PMID
acetylornithine transaminase | N(2)-acetyl-L-ornithine + 2-Oxoglutarate ⇌ 2-acetamido-5-oxopentanoate + L-glutamate | cytoplasm | 2.6.1.11 | Eggerthella_lenta_ATCC25559.CDS.1764 or Eggerthella_lenta_ATCC25559.CDS.1764_CDS | -
glutamate 5-kinase | ATP + L-glutamate → ADP + L-Glutamate 5-phosphate | cytoplasm | 2.7.2.11 | Eggerthella_lenta_ATCC25559.CDS.1685 or Eggerthella_lenta_ATCC25559.CDS.1685_CDS | -
Glutamate-5-semialdehyde dehydrogenase, reversible | L-Glutamate 5-phosphate + H+ + NADPH ⇌ L-Glutamate 5-semialdehyde + NADP+ + phosphate | cytoplasm | - | Eggerthella_lenta_ATCC25559.CDS.1684_CDS or Eggerthella_lenta_ATCC25559.CDS.1684 | -
ornithine transacetylase | N(2)-acetyl-L-ornithine + L-glutamate ⇌ N-acetyl-L-glutamate(2-) + Ornithine | cytoplasm | 2.3.1.35 | Eggerthella_lenta_ATCC25559.CDS.2703 or Eggerthella_lenta_ATCC25559.CDS.1762 or Eggerthella_lenta_ATCC25559.CDS.1762_CDS or Eggerthella_lenta_ATCC25559.CDS.2703_CDS | -
acetylglutamate kinase | N-acetyl-L-glutamate(2-) + ATP → N-acetyl-L-gamma-glutamyl phosphate(3-) + ADP | cytoplasm | 2.7.2.8 | Eggerthella_lenta_ATCC25559.CDS.1763 or Eggerthella_lenta_ATCC25559.CDS.1763_CDS or Eggerthella_lenta_ATCC25559.CDS.1763_CDS or Eggerthella_lenta_ATCC25559.CDS.1763 | -
L-Arginine:glycine amidinotransferase | 4-Aminobutanoate + L-arginine ⇌ 4-Guanidinobutanoate + Ornithine | cytoplasm | - | Eggerthella_lenta_ATCC25559.CDS.2660 or Eggerthella_lenta_ATCC25559.CDS.2660_CDS | -
Agmantine deiminase | agmatinium(2+) + H2O → N-Carbamoylputrescine + Ammonium | cytoplasm | - | Eggerthella_lenta_ATCC25559.CDS.3115 or Eggerthella_lenta_ATCC25559.CDS.975 or Eggerthella_lenta_ATCC25559.CDS.3384 or Eggerthella_lenta_ATCC25559.CDS.3115_CDS or Eggerthella_lenta_ATCC25559.CDS.2560_CDS or Eggerthella_lenta_ATCC25559.CDS.3384_CDS or Eggerthella_lenta_ATCC25559.CDS.2560 or Eggerthella_lenta_ATCC25559.CDS.975_CDS | -
PCBT | H+ + N-Carbamoylputrescine + phosphate ⇌ Carbamoyl phosphate + Putrescine | cytoplasm | - | WP_009306489.1 or WP_015760997.1 | -
Carbamate kinase | ATP + CO2 + Ammonium ⇌ ADP + Carbamoyl phosphate + 2 H+ | cytoplasm | 2.7.2.2 | Eggerthella_lenta_ATCC25559.CDS.3405 or Eggerthella_lenta_ATCC25559.CDS.3405_CDS or Eggerthella_lenta_ATCC25559.CDS.2727_CDS or Eggerthella_lenta_ATCC25559.CDS.3116_CDS or Eggerthella_lenta_ATCC25559.CDS.3385 or Eggerthella_lenta_ATCC25559.CDS.3389_CDS or Eggerthella_lenta_ATCC25559.CDS.2727 or Eggerthella_lenta_ATCC25559.CDS.2359_CDS or Eggerthella_lenta_ATCC25559.CDS.3116 or Eggerthella_lenta_ATCC25559.CDS.3385_CDS or Eggerthella_lenta_ATCC25559.CDS.2359 or Eggerthella_lenta_ATCC25559.CDS.3389 | -
allophanate hydrolase | Allophanate + H2O + 3 H+ → 2 CO2 + 2 Ammonium | cytoplasm | 3.5.1.54 | (Eggerthella_lenta_ATCC25559.CDS.1877_CDS or Eggerthella_lenta_ATCC25559.CDS.1877) and (Eggerthella_lenta_ATCC25559.CDS.1878_CDS or Eggerthella_lenta_ATCC25559.CDS.1878) | -
amidase | 4-Guanidinobutanamide + H2O → 4-Guanidinobutanoate + Ammonium | cytoplasm | 3.5.1.4 | Eggerthella_lenta_ATCC25559.CDS.1307_CDS or Eggerthella_lenta_ATCC25559.CDS.1307 | -
amidase | H2O + 2-Phenylacetamide → Ammonium + phenylacetate | cytoplasm | 3.5.1.11, 3.5.1.4 | Eggerthella_lenta_ATCC25559.CDS.1307_CDS or Eggerthella_lenta_ATCC25559.CDS.1307 | -
amidase | Acetamide + H2O → acetate + Ammonium | cytoplasm | 3.5.1.4 | Eggerthella_lenta_ATCC25559.CDS.1307_CDS or Eggerthella_lenta_ATCC25559.CDS.1307 | -
amidase | Acrylamide + H2O → acrylate + Ammonium | cytoplasm | 3.5.1.4 | Eggerthella_lenta_ATCC25559.CDS.1307_CDS or Eggerthella_lenta_ATCC25559.CDS.1307 | -
Arginine deiminase | L-arginine + H2O → L-citrulline + Ammonium | cytoplasm | - | Eggerthella_lenta_ATCC25559.CDS.3391_CDS or Eggerthella_lenta_ATCC25559.CDS.3318_CDS or Eggerthella_lenta_ATCC25559.CDS.1903 or Eggerthella_lenta_ATCC25559.CDS.1620 or Eggerthella_lenta_ATCC25559.CDS.1620_CDS or Eggerthella_lenta_ATCC25559.CDS.3391 or Eggerthella_lenta_ATCC25559.CDS.3318 or Eggerthella_lenta_ATCC25559.CDS.1903_CDS or Eggerthella_lenta_ATCC25559.CDS.3318 or Eggerthella_lenta_ATCC25559.CDS.1903_CDS or Eggerthella_lenta_ATCC25559.CDS.1903 or Eggerthella_lenta_ATCC25559.CDS.3318_CDS or Eggerthella_lenta_ATCC25559.CDS.3391_CDS or Eggerthella_lenta_ATCC25559.CDS.3391 or Eggerthella_lenta_ATCC25559.CDS.1620_CDS or Eggerthella_lenta_ATCC25559.CDS.1620 | -
L-Erythro-4-Hydroxyglutamate:2-Oxoglutarate Aminotransferase | 2-Oxoglutarate + erythro-4-hydroxy-L-glutamate(1-) → 4-hydroxy-2-oxoglutarate(2-) + L-glutamate | cytoplasm | 2.6.1.23 | Eggerthella_lenta_ATCC25559.CDS.1864 or Eggerthella_lenta_ATCC25559.CDS.1864_CDS or Eggerthella_lenta_ATCC25559.CDS.1900 or Eggerthella_lenta_ATCC25559.CDS.1900_CDS | -
gamma-glutamyl-gamma aminobutyric acid dehydrogenase | gamma-glutamyl-gamma-butyraldehyde + H2O + NADP+ ⇌ gamma-glutamyl-gamma aminobutyric acid + 2 H+ + NADPH | cytoplasm | 1.2.1.- | Eggerthella_lenta_ATCC25559.CDS.1077 or Eggerthella_lenta_ATCC25559.CDS.1077_CDS | -
Gamma-glutamyl-gamma aminobutyric acid dehydrogenase, NAD | gamma-glutamyl-gamma-butyraldehyde + H2O + NAD+ ⇌ gamma-glutamyl-gamma aminobutyric acid + 2 H+ + NADH | cytoplasm | - | Eggerthella_lenta_ATCC25559.CDS.1077 or Eggerthella_lenta_ATCC25559.CDS.1077_CDS | -
5-Methylthioribose-1-Phosphate Isomerase | 5-Methylthio-5-deoxy-D-ribose 1-phosphate ⇌ 5-Methylthio-5-deoxy-D-ribulose 1-phosphate | cytoplasm | 5.3.1.23 | Eggerthella_lenta_ATCC25559.CDS.446_CDS or Eggerthella_lenta_ATCC25559.CDS.446 | -
L-ProlineNADP+ 5-oxidoreductase | NADP+ + L-proline ⇌ 1-Pyrroline-5-carboxylate + 2 H+ + NADPH | cytoplasm | - | Eggerthella_lenta_ATCC25559.CDS.3002 or Eggerthella_lenta_ATCC25559.CDS.3002_CDS | -
L-ProlineNAD+ 5-Oxidoreductase | NAD+ + L-proline → 1-Pyrroline-5-carboxylate + 2 H+ + NADH | cytoplasm | 1.5.1.2, 1.5.99.8 | Eggerthella_lenta_ATCC25559.CDS.3002_CDS or Eggerthella_lenta_ATCC25559.CDS.3002 | -
Succinylarginine dihydrolase | 2 H2O + 2 H+ + N2-Succinyl-L-arginine → CO2 + 2 Ammonium + N2-Succinyl-L-ornithine | cytoplasm | 3.5.3.23 | Eggerthella_lenta_ATCC25559.CDS.1620 or Eggerthella_lenta_ATCC25559.CDS.1620_CDS or Eggerthella_lenta_ATCC25559.CDS.3391 or Eggerthella_lenta_ATCC25559.CDS.3391_CDS or Eggerthella_lenta_ATCC25559.CDS.1903 or Eggerthella_lenta_ATCC25559.CDS.3318_CDS or Eggerthella_lenta_ATCC25559.CDS.3318 or Eggerthella_lenta_ATCC25559.CDS.1903_CDS | -

Subsystem: Arginine and proline metabolism